Path2Models BMID000000140300: Inositol phosphate metabolism
Organism: Streptococcus pneumoniae (strain 670-6B)
5 reactions and 4 genes.
The model assigns no subsystems; reactions are grouped by the KEGG pathway of their KEGG reaction, so a group may be only a fragment of its pathway. Arrows are two-way because the pipeline did not curate directions.

- glycerone phosphate ⇌ D-glyceraldehyde 3-phosphate in the intracellular. D-glyceraldehyde-3-phosphate aldose-ketose-isomerase (EC 5.3.1.1), encoded by SP670_1659 or MetaCyc_GHX7_1654_MONOMER. KEGG R01015.
- H2O + 1D-myo-inositol 4-phosphate(2-) ⇌ myo-inositol + phosphate in the intracellular. 1D-myo-Inositol 4-phosphate phosphohydrolase (EC 3.1.3.25), encoded by SP670_0894. KEGG R01186.
- H2O + 1D-myo-inositol 3-phosphate(2-) ⇌ myo-inositol + phosphate in the intracellular. 1D-myo-Inositol 3-phosphate phosphohydrolase (EC 3.1.3.25), encoded by SP670_0894 or MetaCyc_GHX7_890_MONOMER. KEGG R01187.
- H2O + 1D-myo-inositol 1-phosphate(2-) ⇌ myo-inositol + phosphate in the intracellular. 1D-myo-Inositol 1-phosphate phosphohydrolase (EC 3.1.3.25), encoded by SP670_0894 or MetaCyc_GHX7_890_MONOMER. KEGG R01185.
- beta-D-glucose 6-phosphate(2-) ⇌ 1D-myo-inositol 3-phosphate(2-) in the intracellular. 1D-myo-inositol-3-phosphate lyase (isomerizing) (EC 5.5.1.4), no gene assigned. KEGG R07324.